cis-genanyl-CoA degradation in Serinicoccus marinus
Subsystem of Serinicoccus-marinus (paromita98/RECONSTRUCTION-OF-GENOME-SCALE-METABOLIC-MODEL), a genome-scale metabolic model of Serinicoccus marinus. It holds 5 reactions and 4 genes.

1. 3-hydroxy-3-(4-methylpent-3-en-1-yl)glutaryl-CoA acetate-lyase (7-methyl-3-oxooct-6-enoyl-CoA-forming), EC 4.1.3.4
   3-Hydroxy-3-(4-methylpent-3-en-1-yl)glutaryl-CoA ⇌ Acetate + 7-Methyl-3-oxo-6-octenoyl-CoA  (cytosol)
   Genes: NZ_CP043808_1_2639654_2638770

2. Acetate:CoA ligase (AMP-forming), EC 6.2.1.1
   ATP + CoA + Acetate → PPi + H+ + AMP + Acetyl-CoA  (cytosol)
   Genes: NZ_CP043808_1_2086134_2084263 or NZ_CP043808_1_3177693_3175987

3. ATP:acetate adenylyltransferase, EC 6.2.1.1
   ATP + Acetate → PPi + Acetyl adenylate  (cytosol)
   Genes: NZ_CP043808_1_2086134_2084263 or NZ_CP043808_1_3177693_3175987

4. acetyl adenylate:CoA acetyltransferase, EC 6.2.1.1
   CoA + Acetyl adenylate → H+ + AMP + Acetyl-CoA  (cytosol)
   Genes: NZ_CP043808_1_2086134_2084263 or NZ_CP043808_1_3177693_3175987

5. geranoyl-CoA:carbon-dioxide ligase (ADP-forming), EC 6.4.1.5
   ATP + H2CO3 + Geranoyl-CoA ⇌ Phosphate + H+ + ADP + Isohexenyl-glutaconyl-CoA  (cytosol)
   Genes: NZ_CP043808_1_2273098_2271815

Genes: NZ_CP043808_1_2086134_2084263, NZ_CP043808_1_3177693_3175987, NZ_CP043808_1_2639654_2638770, NZ_CP043808_1_2273098_2271815